AGORA2 Campylobacter coli 2698: Cell wall biosynthesis
Organism: Campylobacter coli 2698
25 reactions and 31 genes.

- CMP + 2 proton + Plasmenylethanolamine <=> 1-Alkenyl-2-acylglycerol + CDP-ethanolamine(1-) in the cytosol. R07384, encoded by mraY or CCO117_RS00530. MetaNetX MNXR17268.
- Ethanolamine => Acetaldehyde + Ammonium in the cytosol. Ethanolamine ammonia-lyase (EC 4.3.1.7), encoded by purB or CCO117_RS01245 or WP_002779069.1 or CCO117_RS06360 or WP_002798791.1. Rhea 15316; KEGG R00749; MetaNetX MNXR97968.
- Acetyl-CoA + D-Glucosamine 1-phosphate => N-Acetyl-D-glucosamine 1-phosphate + Coenzyme A + proton in the cytosol. glucosamine-1-phosphate N-acetyltransferase (EC 2.3.1.157), encoded by 887321.3.344_5_4.peg. MetaNetX MNXR2417.
- ATP + Ammonium + Undecaprenyl-diphospho-N-acetylmuramoyl-(N-acetylglucosamine)-L-alanyl-D-glutamyl-L-lysyl-D-alanyl-D-alanine => ADP + proton + hydrogenphosphate + Undecaprenyl-diphospho-N-acetylmuramoyl-(N-acetylglucosamine)-L-alanyl-D-glutaminyl-L-lysyl-D-alanyl-D-alanine in the cytosol. glutamine synthetase (uaaAgld) (EC 6.3.1.2), encoded by CCO117_RS01550. MetaNetX MNXR83019.
- Glycerol 3-phosphate + fa6coa,Iso-C16:0 CoA Isohexadecanoyl-CoA <=> 1-hexadecanoyl-sn-glycerol 3-phosphate + Coenzyme A in the cytosol. Hexadecanoyl(palmitoyl)-glycerol-3-phosphate O-acyltransferase, encoded by plsY or (CCO117_RS07015 and CCO117_RS07155). MetaNetX MNXR80496.
- D-Glucosamine 1-phosphate <=> D-Glucosamine 6-phosphate in the cytosol. phosphoglucosamine mutase (EC 5.4.2.10), encoded by 887321.3.186_3.peg or 887321.3.308_3.peg. MetaNetX MNXR4183.
- Glycerol 3-phosphate + Stearoyl-CoA (n-C18:0CoA) => 1-octadecanoyl-sn-glycerol 3-phosphate + Coenzyme A in the cytosol. Stearoyl-glycerol-3-phosphate O-acyltransferase, encoded by plsY or (CCO117_RS07155 and CCO117_RS07015). MetaNetX MNXR92341.
- Glycerol 3-phosphate + Tetradecanoyl-CoA (n-C14:0CoA) <=> 1-tetradecanoyl-sn-glycerol 3-phosphate + Coenzyme A in the cytosol. Tetradecanoyl-CoA(myristoyl)-glycerol-3-phosphate O-acyltransferase, encoded by plsY or (CCO117_RS07015 and CCO117_RS07155). MetaNetX MNXR28660.
- dTDP-4-dehydro-6-deoxy-alpha-D-glucose(2-) => dTDP-4-dehydro-6-deoxy-L-mannose(2-) in the cytosol. DTDP-4-Dehydrorhamnose 3, 5-Epimerase (EC 5.1.3.13), encoded by WP_002799455.1 or CCO117_RS00205. MetaNetX MNXR74752.
- proton + Nicotinamide adenine dinucleotide phosphate - reduced + UDP-N-acetyl-3-O-(1-carboxyvinyl)-D-glucosamine => Nicotinamide adenine dinucleotide phosphate + UDP-N-acetylmuramate in the cytosol. UDP-N-acetylenolpyruvoylglucosamine reductase (EC 1.1.1.158), encoded by CCO117_RS05540 or FOC43_RS07065. MetaNetX MNXR55988.
- L-alanine + ATP + UDP-N-acetylmuramate => ADP + proton + hydrogenphosphate + UDP-N-acetylmuramoyl-L-alanine in the cytosol. UDP-N-acetylmuramoyl-L-alanine synthetase (EC 6.3.2.8), encoded by CCO117_RS00920. MetaNetX MNXR55986.
- ATP + D-Glutamate + UDP-N-acetylmuramoyl-L-alanine => ADP + proton + hydrogenphosphate + UDP-N-acetylmuramoyl-L-alanyl-D-glutamate in the cytosol. UDP-N-acetylmuramoyl-L-alanyl-D-glutamate synthetase (EC 6.3.2.9), encoded by WP_002778428.1 or CCO117_RS00525. MetaNetX MNXR5205.
- ATP + L-lysine + UDP-N-acetylmuramoyl-L-alanyl-D-glutamate <=> ADP + proton + hydrogenphosphate + UDP-N-acetylmuramoyl-L-alanyl-alpha-D-glutamyl-L-lysine in the cytosol. UDP-N-acetylmuramoyl-L-alanyl-D-glutamate:L-lysine ligase, encoded by FOC43_RS01605 or CCO117_RS03235.
- meso-2,6-Diaminoheptanedioate + ATP + UDP-N-acetylmuramoyl-L-alanyl-D-glutamate => ADP + proton + hydrogenphosphate + UDP-N-acetylmuramoyl-L-alanyl-D-gamma-glutamyl-meso-2,6-diaminopimelate in the cytosol. UDP-N-acetylmuramoyl-L-alanyl-D-glutamyl-meso-2,6-diaminopimelate synthetase (EC 6.3.2.13), encoded by WP_002778865.1 or CCO117_RS07845. MetaNetX MNXR5186.
- D-Alanyl-D-alanine + ATP + UDP-N-acetylmuramoyl-L-alanyl-D-gamma-glutamyl-meso-2,6-diaminopimelate => ADP + proton + hydrogenphosphate + UDP-N-acetylmuramoyl-L-alanyl-D-glutamyl-meso-2,6-diaminopimeloyl-D-alanyl-D-alanine in the cytosol. UDP-N-acetylmuramoyl-L-alanyl-D-glutamyl-meso-2,6-diaminopimeloyl-D-alanyl-D-alanine synthetase (EC 6.3.2.15), no gene assigned. MetaNetX MNXR5251.
- Undecaprenyl phosphate + UDP-N-acetylmuramoyl-L-alanyl-D-glutamyl-meso-2,6-diaminopimeloyl-D-alanyl-D-alanine => Undecaprenyl-diphospho-N-acetylmuramoyl-L-alanyl-D-glutamyl-meso-2,6-diaminopimeloyl-D-alanyl-D-alanine + UMP in the cytosol. phospho-N-acetylmuramoyl-pentapeptide-transferase (meso-2,6-diaminopimelate) (EC 2.7.8.13), encoded by mraY or CCO117_RS00530. MetaNetX MNXR4101.
- UDP-N-acetyl-alpha-D-glucosamine(2-) + Undecaprenyl-diphospho-N-acetylmuramoyl-L-alanyl-D-glutamyl-meso-2,6-diaminopimeloyl-D-alanyl-D-alanine => proton + Undecaprenyl-diphospho-N-acetylmuramoyl-(N-acetylglucosamine)-L-ala-D-glu-meso-2,6-diaminopimeloyl-D-ala-D-ala + UDP in the cytosol. UDP-N-acetylglucosamine-N-acetylmuramyl-(pentapeptide)pyrophosphoryl-undecaprenol N-acetylglucosamine transferase (EC 2.4.1.227), encoded by CCO117_RS03400 or WP_002799200.1. MetaNetX MNXR55985.
- ATP + Ammonium + Undecaprenyl-diphospho-N-acetylmuramoyl-(N-acetylglucosamine)-L-ala-D-glu-meso-2,6-diaminopimeloyl-D-ala-D-ala => ADP + proton + hydrogenphosphate + Undecaprenyl-diphospho-N-acetylmuramoyl-(N-acetylglucosamine)-L-alanyl-D-glutaminyl-meso-2,6-diaminopimeloyl-D-alanyl-D-alanine in the cytosol. glutamine synthetase (uaagmda) (EC 6.3.1.2), encoded by CCO117_RS01550. MetaNetX MNXR83021.
- Peptidoglycan polymer (n-1 subunits) + proton + Undecaprenyl-diphospho-N-acetylmuramoyl-(N-acetylglucosamine)-L-ala-D-glu-meso-2,6-diaminopimeloyl-D-ala-D-ala => Peptidoglycan polymer (n subunits) + Carbon dioxide + Undecaprenyl diphosphate in the cytosol. Peptidoglycan subunit synthesis, encoded by CCO117_RS04910. MetaNetX MNXR67415.
- Water + Undecaprenyl diphosphate => proton + hydrogenphosphate + Undecaprenyl phosphate in the cytosol. undecaprenyl-diphosphatase (EC 3.6.1.27), encoded by CCO117_RS07600. MetaNetX MNXR55989.
- UDP-N-acetylmuramoyl-L-alanyl-gamma-D-glutamyl-L-lysyl-D-alanyl-D-alanine + Undecaprenyl phosphate => Undecaprenyl-diphospho-N-acetylmuramoyl-L-alanyl-gamma-D-glutamyl-L-lysyl-D-alanyl-D-alanine + UMP in the cytosol. phospho-N-acetylmuramoyl-pentapeptide-transferase (gamma-glutamate) (EC 2.7.8.13), encoded by CCO117_RS00530 or mraY. MetaNetX MNXR55822.
- Undecaprenyl-diphospho-N-acetylmuramoyl-L-alanyl-gamma-D-glutamyl-L-lysyl-D-alanyl-D-alanine + UDP-N-acetyl-alpha-D-glucosamine(2-) => proton + Undecaprenyl-diphospho-N-acetylmuramoyl-(N-acetylglucosamine)-L-alanyl-gamma-D-glutamyl-L-lysyl-D-alanyl-D-alanine + UDP in the cytosol. UDP-N-acetylglucosamine-N-acetylmuramyl-(pentapeptide)pyrophosphoryl-undecaprenol N-acetylglucosamine transferase (EC 2.4.1.227), encoded by CCO117_RS03400 or WP_002799200.1. MetaNetX MNXR55984.
- ATP + Ammonium + Undecaprenyl-diphospho-N-acetylmuramoyl-(N-acetylglucosamine)-L-alanyl-gamma-D-glutamyl-L-lysyl-D-alanyl-D-alanine => ADP + proton + hydrogenphosphate + Undecaprenyl-diphospho-N-acetylmuramoyl-(N-acetylglucosamine)-L-alanyl-D-isoglutaminyl-L-lysyl-D-alanyl-D-alanine in the cytosol. glutamine synthetase (uaaGgla) (EC 6.3.1.2), encoded by CCO117_RS01550. MetaNetX MNXR83020.
- Farnesyl diphosphate + 8 Isopentenyl diphosphate => 8 Diphosphate + Undecaprenyl diphosphate in the cytosol. Undecaprenyl diphosphate synthase (EC 2.5.1.31), encoded by CCO117_RS06240. MetaNetX MNXR55990.
- 2-Octaprenyl-6-methoxy-1,4-benzoquinone + S-Adenosyl-L-methionine => 2-Octaprenyl-3-methyl-6-methoxy-1,4-benzoquinone + S-Adenosyl-L-homocysteine + proton in the cytosol. URFGTT (EC 2.1.1.-), encoded by 887321.3.149_13.peg. MetaNetX MNXR56039.

Genes: FOC43_RS01605, CCO117_RS03235, mraY, CCO117_RS00530, purB, CCO117_RS01245, WP_002779069.1, CCO117_RS06360, WP_002798791.1, 887321.3.344_5_4.peg, CCO117_RS01550, plsY, CCO117_RS07015, CCO117_RS07155, CCO117_RS04910, 887321.3.186_3.peg, 887321.3.308_3.peg, WP_002799455.1, CCO117_RS00205, WP_002778865.1, CCO117_RS07845, CCO117_RS03400, WP_002799200.1, WP_002778428.1, CCO117_RS00525, CCO117_RS00920, CCO117_RS05540, FOC43_RS07065, CCO117_RS07600, CCO117_RS06240, 887321.3.149_13.peg